# Biosynthesis of nucleotide sugars - Pandoraea sp. NE5
KEGG pathway pann01250
Organism: Pandoraea sp. NE5 (Prokaryotes > Bacteria > Betaproteobacteria > Pandoraea)
Derived from the reference map by orthology, which does not show that the pathway is active here.
Class: Pathway map

## UDP-MurNAc biosynthesis, Fru-6P => UDP-MurNAc (module M00995, complete in this genome)
Step 1: D-Fructose 6-phosphate => D-Glucosamine 6-phosphate. L-Glutamine + D-Fructose 6-phosphate <=> L-Glutamate + D-Glucosamine 6-phosphate (R00768, EC 2.6.1.16). Catalysed by glutamine---fructose-6-phosphate transaminase (isomerizing): glmS-2_1 (PanNE5_01120), glmS-2_2 (PanNE5_10680).
Step 2: D-Glucosamine 6-phosphate => alpha-D-Glucosamine 1-phosphate. alpha-D-Glucosamine 1-phosphate <=> D-Glucosamine 6-phosphate (R02060, EC 5.4.2.10). Catalysed by phosphoglucosamine mutase: glmM (PanNE5_29200).
Step 3: alpha-D-Glucosamine 1-phosphate => N-Acetyl-alpha-D-glucosamine 1-phosphate. Acetyl-CoA + alpha-D-Glucosamine 1-phosphate <=> CoA + N-Acetyl-alpha-D-glucosamine 1-phosphate (R05332, EC 2.3.1.157). Catalysed by bifunctional UDP-N-acetylglucosamine pyrophosphorylase / glucosamine-1-phosphate N-acetyltransferase: glmU (PanNE5_10690).
Step 4: N-Acetyl-alpha-D-glucosamine 1-phosphate => UDP-N-acetyl-alpha-D-glucosamine. UTP + N-Acetyl-alpha-D-glucosamine 1-phosphate <=> Diphosphate + UDP-N-acetyl-alpha-D-glucosamine (R00416, EC 2.7.7.23). Catalysed by bifunctional UDP-N-acetylglucosamine pyrophosphorylase / glucosamine-1-phosphate N-acetyltransferase: glmU.
Step 5: UDP-N-acetyl-alpha-D-glucosamine => UDP-N-acetyl-3-(1-carboxyvinyl)-D-glucosamine. Phosphoenolpyruvate + UDP-N-acetyl-alpha-D-glucosamine <=> UDP-N-acetyl-3-(1-carboxyvinyl)-D-glucosamine + Orthophosphate (R00660, EC 2.5.1.7). Catalysed by UDP-N-acetylglucosamine 1-carboxyvinyltransferase: murA (PanNE5_18220), PanNE5_21980.
Step 6: UDP-N-acetyl-3-(1-carboxyvinyl)-D-glucosamine => UDP-N-acetylmuramate. UDP-N-acetylmuramate + NAD+ <=> UDP-N-acetyl-3-(1-carboxyvinyl)-D-glucosamine + NADH + H+ (R03191, EC 1.3.1.98). Catalysed by UDP-N-acetylmuramate dehydrogenase: murB (PanNE5_23820). Alternatively: UDP-N-acetylmuramate + NADP+ <=> UDP-N-acetyl-3-(1-carboxyvinyl)-D-glucosamine + NADPH + H+ (R03192, EC 1.3.1.98). Catalysed by UDP-N-acetylmuramate dehydrogenase: murB.

## ADP-LDmanHep biosynthesis, sedoheptulose-7P => ADP-LDmanHep (module M00064, complete in this genome)
Step 1: Sedoheptulose 7-phosphate <=> D-glycero-beta-D-manno-Heptose 7-phosphate (R05645, EC 5.3.1.28). Catalysed by D-sedoheptulose 7-phosphate isomerase: gmhA (PanNE5_16260).
Step 2: D-glycero-beta-D-manno-Heptose 7-phosphate => D-glycero-beta-D-manno-Heptose 1,7-bisphosphate. ATP + D-glycero-beta-D-manno-Heptose 7-phosphate <=> ADP + D-glycero-beta-D-manno-Heptose 1,7-bisphosphate (R05646, EC 2.7.1.167). Catalysed by D-glycero-beta-D-manno-heptose-7-phosphate kinase: waaE (PanNE5_02360).
Step 3: D-glycero-beta-D-manno-Heptose 1,7-bisphosphate => D-glycero-beta-D-manno-Heptose 1-phosphate. D-glycero-beta-D-manno-Heptose 1,7-bisphosphate + H2O <=> D-glycero-beta-D-manno-Heptose 1-phosphate + Orthophosphate (R05647, EC 3.1.3.82). Catalysed by D-glycero-D-manno-heptose 1,7-bisphosphate phosphatase: PanNE5_20740.
Step 4: D-glycero-beta-D-manno-Heptose 1-phosphate => ADP-D-glycero-beta-D-manno-heptose. ATP + D-glycero-beta-D-manno-Heptose 1-phosphate <=> Diphosphate + ADP-D-glycero-beta-D-manno-heptose (R05644, EC 2.7.7.70). Catalysed by D-glycero-beta-D-manno-heptose 1-phosphate adenylyltransferase: PanNE5_09500.
Step 5: ADP-D-glycero-beta-D-manno-heptose <=> ADP-L-glycero-beta-D-manno-heptose (R05176, EC 5.1.3.20). Catalysed by ADP-L-glycero-D-manno-heptose 6-epimerase: hldD (PanNE5_02350).

## CMP-KDO biosynthesis, ribulose-5P => CMP-KDO (module M00063, complete in this genome)
Step 1: D-Ribulose 5-phosphate => D-Arabinose 5-phosphate. D-Arabinose 5-phosphate <=> D-Ribulose 5-phosphate (R01530, EC 5.3.1.13). Catalysed by arabinose-5-phosphate isomerase: PanNE5_08370.
Step 2: D-Arabinose 5-phosphate => 3-Deoxy-D-manno-octulosonate 8-phosphate. 3-Deoxy-D-manno-octulosonate 8-phosphate + Orthophosphate <=> Phosphoenolpyruvate + D-Arabinose 5-phosphate + H2O (R03254, EC 2.5.1.55). Catalysed by 2-dehydro-3-deoxyphosphooctonate aldolase (KDO 8-P synthase): kdsA (PanNE5_42540).
Step 3: 3-Deoxy-D-manno-octulosonate 8-phosphate => 3-Deoxy-D-manno-octulosonate. 3-Deoxy-D-manno-octulosonate 8-phosphate + H2O <=> 3-Deoxy-D-manno-octulosonate + Orthophosphate (R03350, EC 3.1.3.45). Catalysed by 3-deoxy-D-manno-octulosonate 8-phosphate phosphatase (KDO 8-P phosphatase): PanNE5_08380.
Step 4: 3-Deoxy-D-manno-octulosonate => CMP-3-deoxy-D-manno-octulosonate. CTP + 3-Deoxy-D-manno-octulosonate <=> Diphosphate + CMP-3-deoxy-D-manno-octulosonate (R03351, EC 2.7.7.38). Catalysed by 3-deoxy-manno-octulosonate cytidylyltransferase (CMP-KDO synthetase): kdsB (PanNE5_23920).

## dTDP-L-Rha biosynthesis, Glc-1P => dTDP-L-Rha (module M00793, complete in this genome)
Step 1: D-Glucose 1-phosphate => dTDP-glucose. dTTP + D-Glucose 1-phosphate <=> Diphosphate + dTDP-glucose (R02328, EC 2.7.7.24). Catalysed by glucose-1-phosphate thymidylyltransferase: rmlA (PanNE5_24990).
Step 2: dTDP-glucose => dTDP-4-oxo-6-deoxy-D-glucose. dTDP-glucose <=> dTDP-4-oxo-6-deoxy-D-glucose + H2O (R06513, EC 4.2.1.46). Catalysed by dTDP-glucose 4,6-dehydratase: rmlB (PanNE5_24980).
Step 3: dTDP-4-oxo-6-deoxy-D-glucose <=> dTDP-4-dehydro-beta-L-rhamnose (R06514, EC 5.1.3.13). Catalysed by dTDP-4-dehydrorhamnose 3,5-epimerase: rmlC (PanNE5_25000).
Step 4: dTDP-4-dehydro-beta-L-rhamnose => dTDP-L-rhamnose. dTDP-L-rhamnose + NADP+ <=> dTDP-4-dehydro-beta-L-rhamnose + NADPH + H+ (R02777, EC 1.1.1.133). Catalysed by dTDP-4-dehydrorhamnose reductase: rfbD (PanNE5_40300).

## UDP-MurNAc biosynthesis, anhMurNAc => UDP-MurNAc (module M00996, complete in this genome)
Step 1: 1,6-Anhydro-N-acetyl-beta-muramate => N-Acetylmuramic acid 6-phosphate. ATP + 1,6-Anhydro-N-acetyl-beta-muramate + H2O <=> ADP + N-Acetylmuramic acid 6-phosphate (R12755, EC 2.7.1.170). Catalysed by anhydro-N-acetylmuramic acid kinase: anmK (PanNE5_05790).
Step 2: N-Acetylmuramic acid 6-phosphate => N-Acetylmuramate. N-Acetylmuramic acid 6-phosphate + H2O <=> N-Acetylmuramate + Orthophosphate (R11785, EC 3.1.3.105). Catalysed by N-acetyl-D-muramate 6-phosphate phosphatase: PanNE5_43640.
Step 3: N-Acetylmuramate => N-Acetylmuramic acid alpha-1-phosphate. N-Acetylmuramate + ATP <=> N-Acetylmuramic acid alpha-1-phosphate + ADP (R11024, EC 2.7.1.221). Catalysed by N-acetylmuramate 1-kinase: PanNE5_20640.
Step 4: N-Acetylmuramic acid alpha-1-phosphate => UDP-N-acetylmuramate. N-Acetylmuramic acid alpha-1-phosphate + UTP <=> UDP-N-acetylmuramate + Diphosphate (R11025, EC 2.7.7.99). Catalysed by N-acetyl-alpha-D-muramate 1-phosphate uridylyltransferase: PanNE5_20630.

## UDP-Glc biosynthesis, Glc => UDP-Glc (module M00549, complete in this genome)
Step 1: alpha-D-Glucose => alpha-D-Glucose 6-phosphate. ATP + alpha-D-Glucose <=> ADP + alpha-D-Glucose 6-phosphate (R01786, EC 2.7.1.2). Catalysed by glucokinase: glk (PanNE5_03970).
Step 2: alpha-D-Glucose 6-phosphate => D-Glucose 1-phosphate. D-Glucose 1-phosphate <=> alpha-D-Glucose 6-phosphate (R00959, EC 5.4.2.2). Catalysed by phosphomannomutase / phosphoglucomutase: pgm (PanNE5_21360).
Step 3: D-Glucose 1-phosphate => UDP-glucose. UTP + D-Glucose 1-phosphate <=> Diphosphate + UDP-glucose (R00289, EC 2.7.7.9). Catalysed by UTP--glucose-1-phosphate uridylyltransferase: galU (PanNE5_30120).

## GDP-DDmanHep biosynthesis, sedoheptulose-7P => GDP-DDmanHep (module M01028, partly present)
Step 1: Sedoheptulose 7-phosphate <=> D-glycero-alpha-D-manno-Heptose 7-phosphate (R09769, EC 5.3.1.28). Catalysed by D-sedoheptulose 7-phosphate isomerase: gmhA.
Step 2: D-glycero-alpha-D-manno-Heptose 7-phosphate => D-glycero-alpha-D-manno-Heptose 1,7-bisphosphate. Reaction R09770. No gene is listed for this step.
Step 3: D-glycero-alpha-D-manno-Heptose 1,7-bisphosphate => D-glycero-alpha-D-manno-Heptose 1-phosphate. D-glycero-alpha-D-manno-Heptose 1,7-bisphosphate + H2O <=> D-glycero-alpha-D-manno-Heptose 1-phosphate + Orthophosphate (R09771, EC 3.1.3.83). Catalysed by D-glycero-D-manno-heptose 1,7-bisphosphate phosphatase: PanNE5_20740.
Step 4: D-glycero-alpha-D-manno-Heptose 1-phosphate => GDP-D-glycero-alpha-D-manno-heptose. Reaction R09772. No gene is listed for this step.

## UDP-Xyl/L-Ara biosynthesis, UDP-Glc => UDP-Xyl => UDP-L-Ala (module M00997, partly present)
Step 1: UDP-glucose => UDP-glucuronate. UDP-glucose + H2O + 2 NAD+ <=> UDP-glucuronate + 2 NADH + 2 H+ (R00286, EC 1.1.1.22). Catalysed by UDPglucose 6-dehydrogenase: udg (PanNE5_02370).
Step 2: UDP-glucuronate => UDP-D-xylose. UDP-glucuronate <=> UDP-D-xylose + CO2 (R01384, EC 4.1.1.35). Catalysed by UDP-glucuronate decarboxylase: PanNE5_16610.
Step 3: UDP-D-xylose <=> UDP-L-arabinose. Reaction R01473. No gene is listed for this step.

## Further reactions
UDP-N-acetyl-alpha-D-glucosamine => UDP-2-acetamido-2,6-dideoxy-beta-L-arabino-hexos-4-ulose. UDP-N-acetyl-alpha-D-glucosamine <=> UDP-2-acetamido-2,6-dideoxy-beta-L-arabino-hexos-4-ulose + H2O (R09697, EC 4.2.1.115). Catalysed by UDP-N-acetylglucosamine 4,6-dehydratase: pseB (PanNE5_16600).
UDP-N-acetyl-alpha-D-glucosamine => UDP-2-acetamido-4-dehydro-2,6-dideoxyglucose. UDP-N-acetyl-alpha-D-glucosamine <=> UDP-2-acetamido-4-dehydro-2,6-dideoxyglucose + H2O (R10266, EC 4.2.1.135). Catalysed by UDP-N-acetylglucosamine 4,6-dehydratase: wbfY (PanNE5_16440).
CDP-4-dehydro-6-deoxy-D-glucose => CDP-4-dehydro-3,6-dideoxy-D-glucose. CDP-4-dehydro-3,6-dideoxy-D-glucose + NAD+ + H2O <=> CDP-4-dehydro-6-deoxy-D-glucose + NADH + H+ (R03391, EC 1.17.1.1). Catalysed by CDP-4-dehydro-6-deoxyglucose reductase, E3: PanNE5_15820, PanNE5_24440.
CDP-4-dehydro-6-deoxy-D-glucose => CDP-4-dehydro-3,6-dideoxy-D-glucose. CDP-4-dehydro-3,6-dideoxy-D-glucose + NADP+ + H2O <=> CDP-4-dehydro-6-deoxy-D-glucose + NADPH + H+ (R03392, EC 1.17.1.1). Catalysed by CDP-4-dehydro-6-deoxyglucose reductase, E3: PanNE5_15820, PanNE5_24440.
D-Mannose 6-phosphate <=> D-Mannose 1-phosphate (R01818, EC 5.4.2.8). Catalysed by phosphomannomutase / phosphoglucomutase: pgm.
dTDP-4-oxo-6-deoxy-D-glucose => dTDP-4-amino-4,6-dideoxy-D-galactose. dTDP-4-amino-4,6-dideoxy-D-galactose + 2-Oxoglutarate <=> dTDP-4-oxo-6-deoxy-D-glucose + L-Glutamate (R04438, EC 2.6.1.59). Catalysed by dTDP-4-amino-4,6-dideoxygalactose transaminase: b3791 (PanNE5_17200).
UDP-glucose <=> UDP-alpha-D-galactose (R00291, EC 5.1.3.2). Catalysed by UDP-glucose 4-epimerase: PanNE5_01110.
alpha-D-Glucose 6-phosphate <=> D-Fructose 6-phosphate (R13199, EC 5.3.1.9). Catalysed by glucose-6-phosphate isomerase: pgi (PanNE5_34460).
N-Acetyl-D-glucosamine => N-Acetyl-alpha-D-glucosamine 1-phosphate. N-Acetyl-D-glucosamine + ATP <=> N-Acetyl-alpha-D-glucosamine 1-phosphate + ADP (R08968, EC 2.7.1.162, 2.7.1.-). Catalysed by N-acetylmuramate 1-kinase: PanNE5_20640.

## Modules complete in this genome
CMP-KDO biosynthesis, ribulose-5P => CMP-KDO (M00063)
ADP-LDmanHep biosynthesis, sedoheptulose-7P => ADP-LDmanHep (M00064)
UDP-Glc biosynthesis, Glc => UDP-Glc (M00549)
dTDP-L-Rha biosynthesis, Glc-1P => dTDP-L-Rha (M00793)
UDP-GlcNAc biosynthesis, prokaryotes, Fru-6P => UDP-GlcNAc (M00909)
UDP-MurNAc biosynthesis, Fru-6P => UDP-MurNAc (M00995)
UDP-MurNAc biosynthesis, anhMurNAc => UDP-MurNAc (M00996)
